Cardiolipin Biosynthesis CL(10:0/15:0/17:0/24:0) (SMP0177858)

Organism: Homo sapiens
Category: Metabolic

Description:
Cardiolipin (CL) is an important component of the inner mitochondrial membrane where it constitutes about 20% of the total lipid composition. It is essential for the optimal function of numerous enzymes that are involved in mitochondrial energy metabolism (Wikipedia). Cardiolipin biosynthesis occurs mainly in the mitochondria, but there also exists an alternative synthesis route for CDP-diacylglycerol that takes place in the endoplasmic reticulum. This second route may supplement this pathway. All membrane-localized enzymes are coloured dark green in the image. First, dihydroxyacetone phosphate (or glycerone phosphate) from glycolysis is used by the cytosolic enzyme glycerol-3-phosphate dehydrogenase [NAD(+)] to synthesize sn-glycerol 3-phosphate. Second, the mitochondrial outer membrane enzyme glycerol-3-phosphate acyltransferase esterifies an acyl-group to the sn-1 position of sn-glycerol 3-phosphate to form 1-acyl-sn-glycerol 3-phosphate (lysophosphatidic acid or LPA). Third, the enzyme 1-acyl-sn-glycerol-3-phosphate acyltransferase converts LPA into phosphatidic acid (PA or 1,2-diacyl-sn-glycerol 3-phosphate) by esterifying an acyl-group to the sn-2 position of the glycerol backbone. PA is then transferred to the inner mitochondrial membrane to continue cardiolipin synthesis. Fourth, magnesium-dependent phosphatidate cytidylyltransferase catalyzes the conversion of PA into CDP-diacylglycerol. Fifth, CDP-diacylglycerol--glycerol-3-phosphate 3-phosphatidyltransferase synthesizes phosphatidylglycerophosphate (PGP). Sixth, phosphatidylglycerophosphatase and protein-tyrosine phosphatase dephosphorylates PGP to form phosphatidylglycerol (PG). Last, cardiolipin synthase catalyzes the synthesis of cardiolipin by transferring a phosphatidyl group from a second CDP-diacylglycerol to PG. It requires a divalent metal cation cofactor.

References:
PMID 16678169, PMID 21173190, PMID 22409430, PMID 18238778, PMID 16460752, PMID 24549054, PMID 7772607, PMID 14702039, PMID 17974005